ecModel (SysBioChalmers/EnzymeConstrained_humanModels): Transport (part 20 of 100)
Organism: Homo sapiens
21240 reactions and 2308 genes.
The model file names no subsystems; reactions are grouped by the subsystem or pathway that their identifiers have in BiGG, VMH, KEGG or MetaCyc, so a group may be only a fragment of its pathway.

- 0.00162443 prot_Q9NZ01 [extracellular] + pmet_HMR_2436 [cytosol] => (13Z,16Z)-docosadienoyl-CoA [cytosol] + NADP+ [cytosol]. (No1), encoded by TECR.
- 0.00162443 prot_Q5HYJ1 [extracellular] + pmet_HMR_2436 [cytosol] => (13Z,16Z)-docosadienoyl-CoA [cytosol] + NADP+ [cytosol]. (No2), encoded by TECRL.
- 6.82501e-06 prot_P49748 [extracellular] + pmet_HMR_3444 [mitochondria] => 2-trans-cis,cis,cis,cis-4,8,11,14-eicosapentaenoyl-CoA [mitochondria] + FADH2 [mitochondria]. (No1), encoded by ACADVL.
- pmet_HMR_3444 [mitochondria] + 0.000123457 prot_P28330 [extracellular] => 2-trans-cis,cis,cis,cis-4,8,11,14-eicosapentaenoyl-CoA [mitochondria] + FADH2 [mitochondria]. (No2), encoded by ACADL.
- 1.44676e-05 prot_P11310 [extracellular] + pmet_HMR_3444 [mitochondria] => 2-trans-cis,cis,cis,cis-4,8,11,14-eicosapentaenoyl-CoA [mitochondria] + FADH2 [mitochondria]. (No3), encoded by ACADM.
- 2.86369e-08 prot_Q9H845 [extracellular] + pmet_HMR_3444 [mitochondria] => 2-trans-cis,cis,cis,cis-4,8,11,14-eicosapentaenoyl-CoA [mitochondria] + FADH2 [mitochondria]. (No4), encoded by ACAD9.
- pmet_HMR_3446 [mitochondria] + 2.92398e-05 prot_Q16698 [extracellular] => NADP+ [mitochondria] + trans-3-cis-8,11,14-eicosatetraenoyl-CoA [mitochondria]. (No1), encoded by DECR1.
- pmet_HMR_3446 [mitochondria] + 2.92398e-05 prot_Q9NUI1 [extracellular] => NADP+ [mitochondria] + trans-3-cis-8,11,14-eicosatetraenoyl-CoA [mitochondria]. (No2), encoded by DECR2.
- pmet_HMR_3447 [mitochondria] + 5.68053e-08 prot_Q13011 [extracellular] => trans-2-cis,cis,cis-8,11,14-eicosatetraenoyl-CoA [mitochondria]. (No1), encoded by ECH1.
- pmet_HMR_3447 [mitochondria] + 1.0175e-05 prot_P42126 [extracellular] => trans-2-cis,cis,cis-8,11,14-eicosatetraenoyl-CoA [mitochondria]. (No2), encoded by ECI1.
- pmet_HMR_3447 [mitochondria] + 1.0175e-05 prot_O75521 [extracellular] => trans-2-cis,cis,cis-8,11,14-eicosatetraenoyl-CoA [mitochondria]. (No3), encoded by ECI2.
- 6.82501e-06 prot_P49748 [extracellular] + pmet_HMR_3448 [mitochondria] => FADH2 [mitochondria] + trans-2-cis,cis,cis-8,11,14-eicosatetraenoyl-CoA [mitochondria]. (No1), encoded by ACADVL.
- 0.000123457 prot_P28330 [extracellular] + pmet_HMR_3448 [mitochondria] => FADH2 [mitochondria] + trans-2-cis,cis,cis-8,11,14-eicosatetraenoyl-CoA [mitochondria]. (No2), encoded by ACADL.
- 1.44676e-05 prot_P11310 [extracellular] + pmet_HMR_3448 [mitochondria] => FADH2 [mitochondria] + trans-2-cis,cis,cis-8,11,14-eicosatetraenoyl-CoA [mitochondria]. (No3), encoded by ACADM.
- 2.86369e-08 prot_Q9H845 [extracellular] + pmet_HMR_3448 [mitochondria] => FADH2 [mitochondria] + trans-2-cis,cis,cis-8,11,14-eicosatetraenoyl-CoA [mitochondria]. (No4), encoded by ACAD9.
- 2.38368e-06 prot_P40939 [extracellular] + pmet_HMR_3449 [mitochondria] => 3(S)-hydroxy-dihomo-gamma-linolenoyl-CoA [mitochondria]. (No1), encoded by HADHA.
- 4.90167e-08 prot_P30084 [extracellular] + pmet_HMR_3449 [mitochondria] => 3(S)-hydroxy-dihomo-gamma-linolenoyl-CoA [mitochondria]. (No2), encoded by ECHS1.
- 1.52877e-07 prot_Q99714 [extracellular] + pmet_HMR_3450 [mitochondria] => 3-oxo-dihomo-gamma-linolenoyl-CoA [mitochondria] + H+ [mitochondria] + NADH [mitochondria]. (No1), encoded by HSD17B10.
- 2.38368e-06 prot_P40939 [extracellular] + pmet_HMR_3450 [mitochondria] => 3-oxo-dihomo-gamma-linolenoyl-CoA [mitochondria] + H+ [mitochondria] + NADH [mitochondria]. (No2), encoded by HADHA.
- 1.52877e-07 prot_Q16836 [extracellular] + pmet_HMR_3450 [mitochondria] => 3-oxo-dihomo-gamma-linolenoyl-CoA [mitochondria] + H+ [mitochondria] + NADH [mitochondria]. (No3), encoded by HADH.
- 2.38368e-06 prot_P40939 [extracellular] + pmet_HMR_3451 [mitochondria] => acetyl-CoA [mitochondria] + gamma-linolenoyl-CoA [mitochondria]. (No1), encoded by HADHA.
- 1.87688e-05 prot_P55084 [extracellular] + pmet_HMR_3451 [mitochondria] => acetyl-CoA [mitochondria] + gamma-linolenoyl-CoA [mitochondria]. (No2), encoded by HADHB.
- 1.87688e-05 prot_P42765 [extracellular] + pmet_HMR_3451 [mitochondria] => acetyl-CoA [mitochondria] + gamma-linolenoyl-CoA [mitochondria]. (No3), encoded by ACAA2.
- 6.82501e-06 prot_P49748 [extracellular] + pmet_HMR_3452 [mitochondria] => (2E,6Z,9Z,12Z)-octadecatetraenoyl-CoA [mitochondria] + FADH2 [mitochondria]. (No1), encoded by ACADVL.
- 0.000123457 prot_P28330 [extracellular] + pmet_HMR_3452 [mitochondria] => (2E,6Z,9Z,12Z)-octadecatetraenoyl-CoA [mitochondria] + FADH2 [mitochondria]. (No2), encoded by ACADL.
- 1.44676e-05 prot_P11310 [extracellular] + pmet_HMR_3452 [mitochondria] => (2E,6Z,9Z,12Z)-octadecatetraenoyl-CoA [mitochondria] + FADH2 [mitochondria]. (No3), encoded by ACADM.
- 2.86369e-08 prot_Q9H845 [extracellular] + pmet_HMR_3452 [mitochondria] => (2E,6Z,9Z,12Z)-octadecatetraenoyl-CoA [mitochondria] + FADH2 [mitochondria]. (No4), encoded by ACAD9.
- 2.38368e-06 prot_P40939 [extracellular] + pmet_HMR_3453 [mitochondria] => 3(S)-hydroxy-(6Z,9Z,12Z)-octadecatrienoyl-CoA [mitochondria]. (No1), encoded by HADHA.
- 4.90167e-08 prot_P30084 [extracellular] + pmet_HMR_3453 [mitochondria] => 3(S)-hydroxy-(6Z,9Z,12Z)-octadecatrienoyl-CoA [mitochondria]. (No2), encoded by ECHS1.
- 1.52877e-07 prot_Q99714 [extracellular] + pmet_HMR_3454 [mitochondria] => 3-oxo-(6Z,9Z,12Z)-octadecatrienoyl-CoA [mitochondria] + H+ [mitochondria] + NADH [mitochondria]. (No1), encoded by HSD17B10.
- 2.38368e-06 prot_P40939 [extracellular] + pmet_HMR_3454 [mitochondria] => 3-oxo-(6Z,9Z,12Z)-octadecatrienoyl-CoA [mitochondria] + H+ [mitochondria] + NADH [mitochondria]. (No2), encoded by HADHA.
- 1.52877e-07 prot_Q16836 [extracellular] + pmet_HMR_3454 [mitochondria] => 3-oxo-(6Z,9Z,12Z)-octadecatrienoyl-CoA [mitochondria] + H+ [mitochondria] + NADH [mitochondria]. (No3), encoded by HADH.
- 2.38368e-06 prot_P40939 [extracellular] + pmet_HMR_3455 [mitochondria] => 3-oxo-(6Z,9Z,12Z)-octadecatrienoyl-CoA [mitochondria] + CoA [mitochondria]. (No1), encoded by HADHA.
- 0.000198413 prot_P55084 [extracellular] + pmet_HMR_3455 [mitochondria] => 3-oxo-(6Z,9Z,12Z)-octadecatrienoyl-CoA [mitochondria] + CoA [mitochondria]. (No2), encoded by HADHB.
- 0.000198413 prot_P42765 [extracellular] + pmet_HMR_3455 [mitochondria] => 3-oxo-(6Z,9Z,12Z)-octadecatrienoyl-CoA [mitochondria] + CoA [mitochondria]. (No3), encoded by ACAA2.
- 6.82501e-06 prot_P49748 [extracellular] + pmet_HMR_3456 [mitochondria] => (2E,4Z,7Z,10Z)-hexadecatetraenoyl-CoA [mitochondria] + H2O2 [mitochondria]. (No1), encoded by ACADVL.
- 0.000123457 prot_P28330 [extracellular] + pmet_HMR_3456 [mitochondria] => (2E,4Z,7Z,10Z)-hexadecatetraenoyl-CoA [mitochondria] + H2O2 [mitochondria]. (No2), encoded by ACADL.
- 1.44676e-05 prot_P11310 [extracellular] + pmet_HMR_3456 [mitochondria] => (2E,4Z,7Z,10Z)-hexadecatetraenoyl-CoA [mitochondria] + H2O2 [mitochondria]. (No3), encoded by ACADM.
- 2.86369e-08 prot_Q9H845 [extracellular] + pmet_HMR_3456 [mitochondria] => (2E,4Z,7Z,10Z)-hexadecatetraenoyl-CoA [mitochondria] + H2O2 [mitochondria]. (No4), encoded by ACAD9.
- 2.92398e-05 prot_Q16698 [extracellular] + pmet_HMR_3457 [mitochondria] => (3Z,7Z,10Z)-hexadecatrienoyl-CoA [mitochondria] + NADP+ [mitochondria]. (No1), encoded by DECR1.
- 2.92398e-05 prot_Q9NUI1 [extracellular] + pmet_HMR_3457 [mitochondria] => (3Z,7Z,10Z)-hexadecatrienoyl-CoA [mitochondria] + NADP+ [mitochondria]. (No2), encoded by DECR2.
- 1.0175e-05 prot_P42126 [extracellular] + pmet_HMR_3458 [mitochondria] => trans,cis,cis-2,7,10-hexadecatrienoyl-CoA [mitochondria]. (No1), encoded by ECI1.
- 1.0175e-05 prot_O75521 [extracellular] + pmet_HMR_3458 [mitochondria] => trans,cis,cis-2,7,10-hexadecatrienoyl-CoA [mitochondria]. (No2), encoded by ECI2.
- 12.8601 prot_O15254 [extracellular] + pmet_HMR_3459 [peroxisome] => 2-trans-cis,cis,cis,cis-4,8,11,14-eicosapentaenoyl-CoA [peroxisome] + H2O2 [peroxisome]. (No1), encoded by ACOX3.
- 12.8601 prot_Q15067 [extracellular] + pmet_HMR_3459 [peroxisome] => 2-trans-cis,cis,cis,cis-4,8,11,14-eicosapentaenoyl-CoA [peroxisome] + H2O2 [peroxisome]. (No2), encoded by ACOX1.
- 2.92398e-05 prot_Q16698 [extracellular] + pmet_HMR_3461 [peroxisome] => NADP+ [peroxisome] + trans-3-cis-8,11,14-eicosatetraenoyl-CoA [peroxisome]. (No1), encoded by DECR1.
- 2.92398e-05 prot_Q9NUI1 [extracellular] + pmet_HMR_3461 [peroxisome] => NADP+ [peroxisome] + trans-3-cis-8,11,14-eicosatetraenoyl-CoA [peroxisome]. (No2), encoded by DECR2.
- 1.52877e-07 prot_Q08426 [extracellular] + pmet_HMR_3462 [peroxisome] => trans-2-cis,cis,cis-8,11,14-eicosatetraenoyl-CoA [peroxisome]. (No1), encoded by EHHADH.
- 1.0175e-05 prot_P42126 [extracellular] + pmet_HMR_3462 [peroxisome] => trans-2-cis,cis,cis-8,11,14-eicosatetraenoyl-CoA [peroxisome]. (No2), encoded by ECI1.
- 1.0175e-05 prot_O75521 [extracellular] + pmet_HMR_3462 [peroxisome] => trans-2-cis,cis,cis-8,11,14-eicosatetraenoyl-CoA [peroxisome]. (No3), encoded by ECI2.
- 1.52877e-07 prot_Q08426 [extracellular] + pmet_HMR_3464 [peroxisome] => 3-oxo-dihomo-gamma-linolenoyl-CoA [peroxisome] + H+ [peroxisome] + NADH [peroxisome]. (No1), encoded by EHHADH.
- 1.41723e-06 prot_P51659 [extracellular] + pmet_HMR_3464 [peroxisome] => 3-oxo-dihomo-gamma-linolenoyl-CoA [peroxisome] + H+ [peroxisome] + NADH [peroxisome]. (No2), encoded by HSD17B4.
- 1.87688e-05 prot_P09110 [extracellular] + pmet_HMR_3465 [peroxisome] => acetyl-CoA [peroxisome] + gamma-linolenoyl-CoA [peroxisome]. (No1), encoded by ACAA1.
- 1.87688e-05 prot_Q9ULV0 [extracellular] + pmet_HMR_3465 [peroxisome] => acetyl-CoA [peroxisome] + gamma-linolenoyl-CoA [peroxisome]. (No2), encoded by MYO5B.
- 12.8601 prot_O15254 [extracellular] + pmet_HMR_3466 [peroxisome] => (2E,6Z,9Z,12Z)-octadecatetraenoyl-CoA [peroxisome] + H2O2 [peroxisome]. (No1), encoded by ACOX3.
- 12.8601 prot_Q15067 [extracellular] + pmet_HMR_3466 [peroxisome] => (2E,6Z,9Z,12Z)-octadecatetraenoyl-CoA [peroxisome] + H2O2 [peroxisome]. (No2), encoded by ACOX1.
- 1.52877e-07 prot_Q08426 [extracellular] + pmet_HMR_3468 [peroxisome] => 3-oxo-(6Z,9Z,12Z)-octadecatrienoyl-CoA [peroxisome] + H+ [peroxisome] + NADH [peroxisome]. (No1), encoded by EHHADH.
- 1.41723e-06 prot_P51659 [extracellular] + pmet_HMR_3468 [peroxisome] => 3-oxo-(6Z,9Z,12Z)-octadecatrienoyl-CoA [peroxisome] + H+ [peroxisome] + NADH [peroxisome]. (No2), encoded by HSD17B4.
- 0.000198413 prot_P09110 [extracellular] + pmet_HMR_3469 [peroxisome] => 3-oxo-(6Z,9Z,12Z)-octadecatrienoyl-CoA [peroxisome] + CoA [peroxisome]. (No1), encoded by ACAA1.
- 0.000198413 prot_Q9ULV0 [extracellular] + pmet_HMR_3469 [peroxisome] => 3-oxo-(6Z,9Z,12Z)-octadecatrienoyl-CoA [peroxisome] + CoA [peroxisome]. (No2), encoded by MYO5B.
- 12.8601 prot_O15254 [extracellular] + pmet_HMR_3470 [peroxisome] => (2E,4Z,7Z,10Z)-hexadecatetraenoyl-CoA [peroxisome] + H2O2 [peroxisome]. (No1), encoded by ACOX3.
- 12.8601 prot_Q15067 [extracellular] + pmet_HMR_3470 [peroxisome] => (2E,4Z,7Z,10Z)-hexadecatetraenoyl-CoA [peroxisome] + H2O2 [peroxisome]. (No2), encoded by ACOX1.
- 2.92398e-05 prot_Q16698 [extracellular] + pmet_HMR_3471 [peroxisome] => (3Z,7Z,10Z)-hexadecatrienoyl-CoA [peroxisome] + NADP+ [peroxisome]. (No1), encoded by DECR1.
- 2.92398e-05 prot_Q9NUI1 [extracellular] + pmet_HMR_3471 [peroxisome] => (3Z,7Z,10Z)-hexadecatrienoyl-CoA [peroxisome] + NADP+ [peroxisome]. (No2), encoded by DECR2.
- 1.52877e-07 prot_Q08426 [extracellular] + pmet_HMR_3472 [peroxisome] => trans,cis,cis-2,7,10-hexadecatrienoyl-CoA [peroxisome]. (No1), encoded by EHHADH.
- 1.0175e-05 prot_P42126 [extracellular] + pmet_HMR_3472 [peroxisome] => trans,cis,cis-2,7,10-hexadecatrienoyl-CoA [peroxisome]. (No2), encoded by ECI1.
- 1.0175e-05 prot_O75521 [extracellular] + pmet_HMR_3472 [peroxisome] => trans,cis,cis-2,7,10-hexadecatrienoyl-CoA [peroxisome]. (No3), encoded by ECI2.
- 2.17865e-05 prot_P10635 [extracellular] + pmet_HMR_0931 [cytosol] => 7-HETE [cytosol] + H2O [cytosol] + NADP+ [cytosol]. (No1), encoded by CYP2D6.
- 2.17865e-05 prot_P20815 [extracellular] + pmet_HMR_0931 [cytosol] => 7-HETE [cytosol] + H2O [cytosol] + NADP+ [cytosol]. (No2), encoded by CYP3A5.
- 2.17865e-05 prot_P33260 [extracellular] + pmet_HMR_0931 [cytosol] => 7-HETE [cytosol] + H2O [cytosol] + NADP+ [cytosol]. (No3), encoded by CYP2C18.
- 1.17702e-05 prot_P05181 [extracellular] + pmet_HMR_0931 [cytosol] => 7-HETE [cytosol] + H2O [cytosol] + NADP+ [cytosol]. (No4), encoded by CYP2E1.
- 2.17865e-05 prot_P51589 [extracellular] + pmet_HMR_0931 [cytosol] => 7-HETE [cytosol] + H2O [cytosol] + NADP+ [cytosol]. (No5), encoded by CYP2J2.
- 5.31632e-06 prot_P11511 [extracellular] + pmet_HMR_0931 [cytosol] => 7-HETE [cytosol] + H2O [cytosol] + NADP+ [cytosol]. (No6), encoded by CYP19A1.
- 2.17865e-05 prot_Q16678 [extracellular] + pmet_HMR_0931 [cytosol] => 7-HETE [cytosol] + H2O [cytosol] + NADP+ [cytosol]. (No7), encoded by CYP1B1.
- 1.17702e-05 prot_P11712 [extracellular] + pmet_HMR_0931 [cytosol] => 7-HETE [cytosol] + H2O [cytosol] + NADP+ [cytosol]. (No8), encoded by CYP2C9.
- 2.17865e-05 prot_P10632 [extracellular] + pmet_HMR_0931 [cytosol] => 7-HETE [cytosol] + H2O [cytosol] + NADP+ [cytosol]. (No9), encoded by CYP2C8.
- 2.17865e-05 prot_P04798 [extracellular] + pmet_HMR_0931 [cytosol] => 7-HETE [cytosol] + H2O [cytosol] + NADP+ [cytosol]. (No10), encoded by CYP1A1.
- 2.17865e-05 prot_P05177 [extracellular] + pmet_HMR_0931 [cytosol] => 7-HETE [cytosol] + H2O [cytosol] + NADP+ [cytosol]. (No11), encoded by CYP1A2.
- 2.17865e-05 prot_P13584 [extracellular] + pmet_HMR_0931 [cytosol] => 7-HETE [cytosol] + H2O [cytosol] + NADP+ [cytosol]. (No12), encoded by CYP4B1.
- 2.17865e-05 prot_Q7Z449 [extracellular] + pmet_HMR_0931 [cytosol] => 7-HETE [cytosol] + H2O [cytosol] + NADP+ [cytosol]. (No13), encoded by CYP2U1.
- 2.17865e-05 prot_P08684 [extracellular] + pmet_HMR_0931 [cytosol] => 7-HETE [cytosol] + H2O [cytosol] + NADP+ [cytosol]. (No14), encoded by CYP3A4.
- 2.17865e-05 prot_P24462 [extracellular] + pmet_HMR_0931 [cytosol] => 7-HETE [cytosol] + H2O [cytosol] + NADP+ [cytosol]. (No15), encoded by CYP3A7.
- 2.17865e-05 prot_Q96SQ9 [extracellular] + pmet_HMR_0931 [cytosol] => 7-HETE [cytosol] + H2O [cytosol] + NADP+ [cytosol]. (No16), encoded by CYP2S1.
- 0.000606502 prot_Q9HBI6 [extracellular] + pmet_HMR_0931 [cytosol] => 7-HETE [cytosol] + H2O [cytosol] + NADP+ [cytosol]. (No17), encoded by CYP4F11.
- 2.17865e-05 prot_Q86W10 [extracellular] + pmet_HMR_0931 [cytosol] => 7-HETE [cytosol] + H2O [cytosol] + NADP+ [cytosol]. (No18), encoded by CYP4Z1.
- 2.17865e-05 prot_Q9HCS2 [extracellular] + pmet_HMR_0931 [cytosol] => 7-HETE [cytosol] + H2O [cytosol] + NADP+ [cytosol]. (No19), encoded by CYP4F12.
- 2.17865e-05 prot_Q8N118 [extracellular] + pmet_HMR_0931 [cytosol] => 7-HETE [cytosol] + H2O [cytosol] + NADP+ [cytosol]. (No20), encoded by CYP4X1.
- 2.17865e-05 prot_P98187 [extracellular] + pmet_HMR_0931 [cytosol] => 7-HETE [cytosol] + H2O [cytosol] + NADP+ [cytosol]. (No21), encoded by CYP4F8.
- 1.17702e-05 prot_P20813 [extracellular] + pmet_HMR_0931 [cytosol] => 7-HETE [cytosol] + H2O [cytosol] + NADP+ [cytosol]. (No22), encoded by CYP2B6.
- 2.17865e-05 prot_P24903 [extracellular] + pmet_HMR_0931 [cytosol] => 7-HETE [cytosol] + H2O [cytosol] + NADP+ [cytosol]. (No23), encoded by CYP2F1.
- 2.17865e-05 prot_Q16696 [extracellular] + pmet_HMR_0931 [cytosol] => 7-HETE [cytosol] + H2O [cytosol] + NADP+ [cytosol]. (No24), encoded by CYP2A13.
- 2.17865e-05 prot_P20853 [extracellular] + pmet_HMR_0931 [cytosol] => 7-HETE [cytosol] + H2O [cytosol] + NADP+ [cytosol]. (No25), encoded by CYP2A7.
- 1.17702e-05 prot_P11509 [extracellular] + pmet_HMR_0931 [cytosol] => 7-HETE [cytosol] + H2O [cytosol] + NADP+ [cytosol]. (No26), encoded by CYP2A6.
- 2.17865e-05 prot_P10635 [extracellular] + pmet_HMR_0932 [cytosol] => 8-HETE [cytosol] + H2O [cytosol] + NADP+ [cytosol]. (No1), encoded by CYP2D6.
- 2.17865e-05 prot_P20815 [extracellular] + pmet_HMR_0932 [cytosol] => 8-HETE [cytosol] + H2O [cytosol] + NADP+ [cytosol]. (No2), encoded by CYP3A5.
- 2.17865e-05 prot_P33260 [extracellular] + pmet_HMR_0932 [cytosol] => 8-HETE [cytosol] + H2O [cytosol] + NADP+ [cytosol]. (No3), encoded by CYP2C18.
- 1.17702e-05 prot_P05181 [extracellular] + pmet_HMR_0932 [cytosol] => 8-HETE [cytosol] + H2O [cytosol] + NADP+ [cytosol]. (No4), encoded by CYP2E1.
- 2.17865e-05 prot_P51589 [extracellular] + pmet_HMR_0932 [cytosol] => 8-HETE [cytosol] + H2O [cytosol] + NADP+ [cytosol]. (No5), encoded by CYP2J2.
- 5.31632e-06 prot_P11511 [extracellular] + pmet_HMR_0932 [cytosol] => 8-HETE [cytosol] + H2O [cytosol] + NADP+ [cytosol]. (No6), encoded by CYP19A1.
- 2.17865e-05 prot_Q16678 [extracellular] + pmet_HMR_0932 [cytosol] => 8-HETE [cytosol] + H2O [cytosol] + NADP+ [cytosol]. (No7), encoded by CYP1B1.
- 1.17702e-05 prot_P11712 [extracellular] + pmet_HMR_0932 [cytosol] => 8-HETE [cytosol] + H2O [cytosol] + NADP+ [cytosol]. (No8), encoded by CYP2C9.
- 2.17865e-05 prot_P10632 [extracellular] + pmet_HMR_0932 [cytosol] => 8-HETE [cytosol] + H2O [cytosol] + NADP+ [cytosol]. (No9), encoded by CYP2C8.
- 2.17865e-05 prot_P04798 [extracellular] + pmet_HMR_0932 [cytosol] => 8-HETE [cytosol] + H2O [cytosol] + NADP+ [cytosol]. (No10), encoded by CYP1A1.
- 2.17865e-05 prot_P05177 [extracellular] + pmet_HMR_0932 [cytosol] => 8-HETE [cytosol] + H2O [cytosol] + NADP+ [cytosol]. (No11), encoded by CYP1A2.
- 2.17865e-05 prot_P13584 [extracellular] + pmet_HMR_0932 [cytosol] => 8-HETE [cytosol] + H2O [cytosol] + NADP+ [cytosol]. (No12), encoded by CYP4B1.
- 2.17865e-05 prot_Q7Z449 [extracellular] + pmet_HMR_0932 [cytosol] => 8-HETE [cytosol] + H2O [cytosol] + NADP+ [cytosol]. (No13), encoded by CYP2U1.
- 2.17865e-05 prot_P08684 [extracellular] + pmet_HMR_0932 [cytosol] => 8-HETE [cytosol] + H2O [cytosol] + NADP+ [cytosol]. (No14), encoded by CYP3A4.
- 2.17865e-05 prot_P24462 [extracellular] + pmet_HMR_0932 [cytosol] => 8-HETE [cytosol] + H2O [cytosol] + NADP+ [cytosol]. (No15), encoded by CYP3A7.
- 2.17865e-05 prot_Q96SQ9 [extracellular] + pmet_HMR_0932 [cytosol] => 8-HETE [cytosol] + H2O [cytosol] + NADP+ [cytosol]. (No16), encoded by CYP2S1.
- 0.000606502 prot_Q9HBI6 [extracellular] + pmet_HMR_0932 [cytosol] => 8-HETE [cytosol] + H2O [cytosol] + NADP+ [cytosol]. (No17), encoded by CYP4F11.
- 2.17865e-05 prot_Q86W10 [extracellular] + pmet_HMR_0932 [cytosol] => 8-HETE [cytosol] + H2O [cytosol] + NADP+ [cytosol]. (No18), encoded by CYP4Z1.
- 2.17865e-05 prot_Q9HCS2 [extracellular] + pmet_HMR_0932 [cytosol] => 8-HETE [cytosol] + H2O [cytosol] + NADP+ [cytosol]. (No19), encoded by CYP4F12.
- 2.17865e-05 prot_Q8N118 [extracellular] + pmet_HMR_0932 [cytosol] => 8-HETE [cytosol] + H2O [cytosol] + NADP+ [cytosol]. (No20), encoded by CYP4X1.
- 2.17865e-05 prot_P98187 [extracellular] + pmet_HMR_0932 [cytosol] => 8-HETE [cytosol] + H2O [cytosol] + NADP+ [cytosol]. (No21), encoded by CYP4F8.
- 1.17702e-05 prot_P20813 [extracellular] + pmet_HMR_0932 [cytosol] => 8-HETE [cytosol] + H2O [cytosol] + NADP+ [cytosol]. (No22), encoded by CYP2B6.
- 2.17865e-05 prot_P24903 [extracellular] + pmet_HMR_0932 [cytosol] => 8-HETE [cytosol] + H2O [cytosol] + NADP+ [cytosol]. (No23), encoded by CYP2F1.
- 2.17865e-05 prot_Q16696 [extracellular] + pmet_HMR_0932 [cytosol] => 8-HETE [cytosol] + H2O [cytosol] + NADP+ [cytosol]. (No24), encoded by CYP2A13.
- 2.17865e-05 prot_P20853 [extracellular] + pmet_HMR_0932 [cytosol] => 8-HETE [cytosol] + H2O [cytosol] + NADP+ [cytosol]. (No25), encoded by CYP2A7.
- 1.17702e-05 prot_P11509 [extracellular] + pmet_HMR_0932 [cytosol] => 8-HETE [cytosol] + H2O [cytosol] + NADP+ [cytosol]. (No26), encoded by CYP2A6.
- 2.17865e-05 prot_P10635 [extracellular] + pmet_HMR_0933 [cytosol] => 9-HETE [cytosol] + H2O [cytosol] + NADP+ [cytosol]. (No1), encoded by CYP2D6.
- 2.17865e-05 prot_P20815 [extracellular] + pmet_HMR_0933 [cytosol] => 9-HETE [cytosol] + H2O [cytosol] + NADP+ [cytosol]. (No2), encoded by CYP3A5.
- 2.17865e-05 prot_P33260 [extracellular] + pmet_HMR_0933 [cytosol] => 9-HETE [cytosol] + H2O [cytosol] + NADP+ [cytosol]. (No3), encoded by CYP2C18.
- 1.17702e-05 prot_P05181 [extracellular] + pmet_HMR_0933 [cytosol] => 9-HETE [cytosol] + H2O [cytosol] + NADP+ [cytosol]. (No4), encoded by CYP2E1.
- 2.17865e-05 prot_P51589 [extracellular] + pmet_HMR_0933 [cytosol] => 9-HETE [cytosol] + H2O [cytosol] + NADP+ [cytosol]. (No5), encoded by CYP2J2.
- 5.31632e-06 prot_P11511 [extracellular] + pmet_HMR_0933 [cytosol] => 9-HETE [cytosol] + H2O [cytosol] + NADP+ [cytosol]. (No6), encoded by CYP19A1.
- 2.17865e-05 prot_Q16678 [extracellular] + pmet_HMR_0933 [cytosol] => 9-HETE [cytosol] + H2O [cytosol] + NADP+ [cytosol]. (No7), encoded by CYP1B1.
- 1.17702e-05 prot_P11712 [extracellular] + pmet_HMR_0933 [cytosol] => 9-HETE [cytosol] + H2O [cytosol] + NADP+ [cytosol]. (No8), encoded by CYP2C9.
- 2.17865e-05 prot_P10632 [extracellular] + pmet_HMR_0933 [cytosol] => 9-HETE [cytosol] + H2O [cytosol] + NADP+ [cytosol]. (No9), encoded by CYP2C8.
- 2.17865e-05 prot_P04798 [extracellular] + pmet_HMR_0933 [cytosol] => 9-HETE [cytosol] + H2O [cytosol] + NADP+ [cytosol]. (No10), encoded by CYP1A1.
- 2.17865e-05 prot_P05177 [extracellular] + pmet_HMR_0933 [cytosol] => 9-HETE [cytosol] + H2O [cytosol] + NADP+ [cytosol]. (No11), encoded by CYP1A2.
- 2.17865e-05 prot_P13584 [extracellular] + pmet_HMR_0933 [cytosol] => 9-HETE [cytosol] + H2O [cytosol] + NADP+ [cytosol]. (No12), encoded by CYP4B1.
- 2.17865e-05 prot_Q7Z449 [extracellular] + pmet_HMR_0933 [cytosol] => 9-HETE [cytosol] + H2O [cytosol] + NADP+ [cytosol]. (No13), encoded by CYP2U1.
- 2.17865e-05 prot_P08684 [extracellular] + pmet_HMR_0933 [cytosol] => 9-HETE [cytosol] + H2O [cytosol] + NADP+ [cytosol]. (No14), encoded by CYP3A4.
- 2.17865e-05 prot_P24462 [extracellular] + pmet_HMR_0933 [cytosol] => 9-HETE [cytosol] + H2O [cytosol] + NADP+ [cytosol]. (No15), encoded by CYP3A7.
- 2.17865e-05 prot_Q96SQ9 [extracellular] + pmet_HMR_0933 [cytosol] => 9-HETE [cytosol] + H2O [cytosol] + NADP+ [cytosol]. (No16), encoded by CYP2S1.
- 0.000606502 prot_Q9HBI6 [extracellular] + pmet_HMR_0933 [cytosol] => 9-HETE [cytosol] + H2O [cytosol] + NADP+ [cytosol]. (No17), encoded by CYP4F11.
- 2.17865e-05 prot_Q86W10 [extracellular] + pmet_HMR_0933 [cytosol] => 9-HETE [cytosol] + H2O [cytosol] + NADP+ [cytosol]. (No18), encoded by CYP4Z1.
- 2.17865e-05 prot_Q9HCS2 [extracellular] + pmet_HMR_0933 [cytosol] => 9-HETE [cytosol] + H2O [cytosol] + NADP+ [cytosol]. (No19), encoded by CYP4F12.
- 2.17865e-05 prot_Q8N118 [extracellular] + pmet_HMR_0933 [cytosol] => 9-HETE [cytosol] + H2O [cytosol] + NADP+ [cytosol]. (No20), encoded by CYP4X1.
- 2.17865e-05 prot_P98187 [extracellular] + pmet_HMR_0933 [cytosol] => 9-HETE [cytosol] + H2O [cytosol] + NADP+ [cytosol]. (No21), encoded by CYP4F8.
- 1.17702e-05 prot_P20813 [extracellular] + pmet_HMR_0933 [cytosol] => 9-HETE [cytosol] + H2O [cytosol] + NADP+ [cytosol]. (No22), encoded by CYP2B6.
- 2.17865e-05 prot_P24903 [extracellular] + pmet_HMR_0933 [cytosol] => 9-HETE [cytosol] + H2O [cytosol] + NADP+ [cytosol]. (No23), encoded by CYP2F1.
- 2.17865e-05 prot_Q16696 [extracellular] + pmet_HMR_0933 [cytosol] => 9-HETE [cytosol] + H2O [cytosol] + NADP+ [cytosol]. (No24), encoded by CYP2A13.
- 2.17865e-05 prot_P20853 [extracellular] + pmet_HMR_0933 [cytosol] => 9-HETE [cytosol] + H2O [cytosol] + NADP+ [cytosol]. (No25), encoded by CYP2A7.
- 1.17702e-05 prot_P11509 [extracellular] + pmet_HMR_0933 [cytosol] => 9-HETE [cytosol] + H2O [cytosol] + NADP+ [cytosol]. (No26), encoded by CYP2A6.
- 2.17865e-05 prot_P10635 [extracellular] + pmet_HMR_0934 [cytosol] => 10-HETE [cytosol] + H2O [cytosol] + NADP+ [cytosol]. (No1), encoded by CYP2D6.
- 2.17865e-05 prot_P20815 [extracellular] + pmet_HMR_0934 [cytosol] => 10-HETE [cytosol] + H2O [cytosol] + NADP+ [cytosol]. (No2), encoded by CYP3A5.
- 2.17865e-05 prot_P33260 [extracellular] + pmet_HMR_0934 [cytosol] => 10-HETE [cytosol] + H2O [cytosol] + NADP+ [cytosol]. (No3), encoded by CYP2C18.
- 1.17702e-05 prot_P05181 [extracellular] + pmet_HMR_0934 [cytosol] => 10-HETE [cytosol] + H2O [cytosol] + NADP+ [cytosol]. (No4), encoded by CYP2E1.
- 2.17865e-05 prot_P51589 [extracellular] + pmet_HMR_0934 [cytosol] => 10-HETE [cytosol] + H2O [cytosol] + NADP+ [cytosol]. (No5), encoded by CYP2J2.
- 5.31632e-06 prot_P11511 [extracellular] + pmet_HMR_0934 [cytosol] => 10-HETE [cytosol] + H2O [cytosol] + NADP+ [cytosol]. (No6), encoded by CYP19A1.
- 2.17865e-05 prot_Q16678 [extracellular] + pmet_HMR_0934 [cytosol] => 10-HETE [cytosol] + H2O [cytosol] + NADP+ [cytosol]. (No7), encoded by CYP1B1.
- 1.17702e-05 prot_P11712 [extracellular] + pmet_HMR_0934 [cytosol] => 10-HETE [cytosol] + H2O [cytosol] + NADP+ [cytosol]. (No8), encoded by CYP2C9.
- 2.17865e-05 prot_P10632 [extracellular] + pmet_HMR_0934 [cytosol] => 10-HETE [cytosol] + H2O [cytosol] + NADP+ [cytosol]. (No9), encoded by CYP2C8.
- 2.17865e-05 prot_P04798 [extracellular] + pmet_HMR_0934 [cytosol] => 10-HETE [cytosol] + H2O [cytosol] + NADP+ [cytosol]. (No10), encoded by CYP1A1.
- 2.17865e-05 prot_P05177 [extracellular] + pmet_HMR_0934 [cytosol] => 10-HETE [cytosol] + H2O [cytosol] + NADP+ [cytosol]. (No11), encoded by CYP1A2.
- 2.17865e-05 prot_P13584 [extracellular] + pmet_HMR_0934 [cytosol] => 10-HETE [cytosol] + H2O [cytosol] + NADP+ [cytosol]. (No12), encoded by CYP4B1.
- 2.17865e-05 prot_Q7Z449 [extracellular] + pmet_HMR_0934 [cytosol] => 10-HETE [cytosol] + H2O [cytosol] + NADP+ [cytosol]. (No13), encoded by CYP2U1.
- 2.17865e-05 prot_P08684 [extracellular] + pmet_HMR_0934 [cytosol] => 10-HETE [cytosol] + H2O [cytosol] + NADP+ [cytosol]. (No14), encoded by CYP3A4.
- 2.17865e-05 prot_P24462 [extracellular] + pmet_HMR_0934 [cytosol] => 10-HETE [cytosol] + H2O [cytosol] + NADP+ [cytosol]. (No15), encoded by CYP3A7.
- 2.17865e-05 prot_Q96SQ9 [extracellular] + pmet_HMR_0934 [cytosol] => 10-HETE [cytosol] + H2O [cytosol] + NADP+ [cytosol]. (No16), encoded by CYP2S1.
- 0.000606502 prot_Q9HBI6 [extracellular] + pmet_HMR_0934 [cytosol] => 10-HETE [cytosol] + H2O [cytosol] + NADP+ [cytosol]. (No17), encoded by CYP4F11.
- 2.17865e-05 prot_Q86W10 [extracellular] + pmet_HMR_0934 [cytosol] => 10-HETE [cytosol] + H2O [cytosol] + NADP+ [cytosol]. (No18), encoded by CYP4Z1.
- 2.17865e-05 prot_Q9HCS2 [extracellular] + pmet_HMR_0934 [cytosol] => 10-HETE [cytosol] + H2O [cytosol] + NADP+ [cytosol]. (No19), encoded by CYP4F12.
- 2.17865e-05 prot_Q8N118 [extracellular] + pmet_HMR_0934 [cytosol] => 10-HETE [cytosol] + H2O [cytosol] + NADP+ [cytosol]. (No20), encoded by CYP4X1.
- 2.17865e-05 prot_P98187 [extracellular] + pmet_HMR_0934 [cytosol] => 10-HETE [cytosol] + H2O [cytosol] + NADP+ [cytosol]. (No21), encoded by CYP4F8.
- 1.17702e-05 prot_P20813 [extracellular] + pmet_HMR_0934 [cytosol] => 10-HETE [cytosol] + H2O [cytosol] + NADP+ [cytosol]. (No22), encoded by CYP2B6.
- 2.17865e-05 prot_P24903 [extracellular] + pmet_HMR_0934 [cytosol] => 10-HETE [cytosol] + H2O [cytosol] + NADP+ [cytosol]. (No23), encoded by CYP2F1.
- 2.17865e-05 prot_Q16696 [extracellular] + pmet_HMR_0934 [cytosol] => 10-HETE [cytosol] + H2O [cytosol] + NADP+ [cytosol]. (No24), encoded by CYP2A13.
- 2.17865e-05 prot_P20853 [extracellular] + pmet_HMR_0934 [cytosol] => 10-HETE [cytosol] + H2O [cytosol] + NADP+ [cytosol]. (No25), encoded by CYP2A7.
- 1.17702e-05 prot_P11509 [extracellular] + pmet_HMR_0934 [cytosol] => 10-HETE [cytosol] + H2O [cytosol] + NADP+ [cytosol]. (No26), encoded by CYP2A6.
- 2.17865e-05 prot_P10635 [extracellular] + pmet_HMR_0935 [cytosol] => 11-HETE [cytosol] + H2O [cytosol] + NADP+ [cytosol]. (No1), encoded by CYP2D6.
- 2.17865e-05 prot_P20815 [extracellular] + pmet_HMR_0935 [cytosol] => 11-HETE [cytosol] + H2O [cytosol] + NADP+ [cytosol]. (No2), encoded by CYP3A5.
- 2.17865e-05 prot_P33260 [extracellular] + pmet_HMR_0935 [cytosol] => 11-HETE [cytosol] + H2O [cytosol] + NADP+ [cytosol]. (No3), encoded by CYP2C18.
- 1.17702e-05 prot_P05181 [extracellular] + pmet_HMR_0935 [cytosol] => 11-HETE [cytosol] + H2O [cytosol] + NADP+ [cytosol]. (No4), encoded by CYP2E1.
- 2.17865e-05 prot_P51589 [extracellular] + pmet_HMR_0935 [cytosol] => 11-HETE [cytosol] + H2O [cytosol] + NADP+ [cytosol]. (No5), encoded by CYP2J2.
- 5.31632e-06 prot_P11511 [extracellular] + pmet_HMR_0935 [cytosol] => 11-HETE [cytosol] + H2O [cytosol] + NADP+ [cytosol]. (No6), encoded by CYP19A1.
- 2.17865e-05 prot_Q16678 [extracellular] + pmet_HMR_0935 [cytosol] => 11-HETE [cytosol] + H2O [cytosol] + NADP+ [cytosol]. (No7), encoded by CYP1B1.
- 1.17702e-05 prot_P11712 [extracellular] + pmet_HMR_0935 [cytosol] => 11-HETE [cytosol] + H2O [cytosol] + NADP+ [cytosol]. (No8), encoded by CYP2C9.
- 2.17865e-05 prot_P10632 [extracellular] + pmet_HMR_0935 [cytosol] => 11-HETE [cytosol] + H2O [cytosol] + NADP+ [cytosol]. (No9), encoded by CYP2C8.
- 2.17865e-05 prot_P04798 [extracellular] + pmet_HMR_0935 [cytosol] => 11-HETE [cytosol] + H2O [cytosol] + NADP+ [cytosol]. (No10), encoded by CYP1A1.
- 2.17865e-05 prot_P05177 [extracellular] + pmet_HMR_0935 [cytosol] => 11-HETE [cytosol] + H2O [cytosol] + NADP+ [cytosol]. (No11), encoded by CYP1A2.
- 2.17865e-05 prot_P13584 [extracellular] + pmet_HMR_0935 [cytosol] => 11-HETE [cytosol] + H2O [cytosol] + NADP+ [cytosol]. (No12), encoded by CYP4B1.
- 2.17865e-05 prot_Q7Z449 [extracellular] + pmet_HMR_0935 [cytosol] => 11-HETE [cytosol] + H2O [cytosol] + NADP+ [cytosol]. (No13), encoded by CYP2U1.
- 2.17865e-05 prot_P08684 [extracellular] + pmet_HMR_0935 [cytosol] => 11-HETE [cytosol] + H2O [cytosol] + NADP+ [cytosol]. (No14), encoded by CYP3A4.
- 2.17865e-05 prot_P24462 [extracellular] + pmet_HMR_0935 [cytosol] => 11-HETE [cytosol] + H2O [cytosol] + NADP+ [cytosol]. (No15), encoded by CYP3A7.
- 2.17865e-05 prot_Q96SQ9 [extracellular] + pmet_HMR_0935 [cytosol] => 11-HETE [cytosol] + H2O [cytosol] + NADP+ [cytosol]. (No16), encoded by CYP2S1.
- 0.000606502 prot_Q9HBI6 [extracellular] + pmet_HMR_0935 [cytosol] => 11-HETE [cytosol] + H2O [cytosol] + NADP+ [cytosol]. (No17), encoded by CYP4F11.
- 2.17865e-05 prot_Q86W10 [extracellular] + pmet_HMR_0935 [cytosol] => 11-HETE [cytosol] + H2O [cytosol] + NADP+ [cytosol]. (No18), encoded by CYP4Z1.
- 2.17865e-05 prot_Q9HCS2 [extracellular] + pmet_HMR_0935 [cytosol] => 11-HETE [cytosol] + H2O [cytosol] + NADP+ [cytosol]. (No19), encoded by CYP4F12.
- 2.17865e-05 prot_Q8N118 [extracellular] + pmet_HMR_0935 [cytosol] => 11-HETE [cytosol] + H2O [cytosol] + NADP+ [cytosol]. (No20), encoded by CYP4X1.
- 2.17865e-05 prot_P98187 [extracellular] + pmet_HMR_0935 [cytosol] => 11-HETE [cytosol] + H2O [cytosol] + NADP+ [cytosol]. (No21), encoded by CYP4F8.
- 1.17702e-05 prot_P20813 [extracellular] + pmet_HMR_0935 [cytosol] => 11-HETE [cytosol] + H2O [cytosol] + NADP+ [cytosol]. (No22), encoded by CYP2B6.
- 2.17865e-05 prot_P24903 [extracellular] + pmet_HMR_0935 [cytosol] => 11-HETE [cytosol] + H2O [cytosol] + NADP+ [cytosol]. (No23), encoded by CYP2F1.
- 2.17865e-05 prot_Q16696 [extracellular] + pmet_HMR_0935 [cytosol] => 11-HETE [cytosol] + H2O [cytosol] + NADP+ [cytosol]. (No24), encoded by CYP2A13.
- 2.17865e-05 prot_P20853 [extracellular] + pmet_HMR_0935 [cytosol] => 11-HETE [cytosol] + H2O [cytosol] + NADP+ [cytosol]. (No25), encoded by CYP2A7.
- 1.17702e-05 prot_P11509 [extracellular] + pmet_HMR_0935 [cytosol] => 11-HETE [cytosol] + H2O [cytosol] + NADP+ [cytosol]. (No26), encoded by CYP2A6.
- 2.17865e-05 prot_P10635 [extracellular] + pmet_HMR_0936 [cytosol] => 13-HETE [cytosol] + H2O [cytosol] + NADP+ [cytosol]. (No1), encoded by CYP2D6.
- 2.17865e-05 prot_P20815 [extracellular] + pmet_HMR_0936 [cytosol] => 13-HETE [cytosol] + H2O [cytosol] + NADP+ [cytosol]. (No2), encoded by CYP3A5.
- 2.17865e-05 prot_P33260 [extracellular] + pmet_HMR_0936 [cytosol] => 13-HETE [cytosol] + H2O [cytosol] + NADP+ [cytosol]. (No3), encoded by CYP2C18.
- 1.17702e-05 prot_P05181 [extracellular] + pmet_HMR_0936 [cytosol] => 13-HETE [cytosol] + H2O [cytosol] + NADP+ [cytosol]. (No4), encoded by CYP2E1.
- 2.17865e-05 prot_P51589 [extracellular] + pmet_HMR_0936 [cytosol] => 13-HETE [cytosol] + H2O [cytosol] + NADP+ [cytosol]. (No5), encoded by CYP2J2.
- 5.31632e-06 prot_P11511 [extracellular] + pmet_HMR_0936 [cytosol] => 13-HETE [cytosol] + H2O [cytosol] + NADP+ [cytosol]. (No6), encoded by CYP19A1.
- 2.17865e-05 prot_Q16678 [extracellular] + pmet_HMR_0936 [cytosol] => 13-HETE [cytosol] + H2O [cytosol] + NADP+ [cytosol]. (No7), encoded by CYP1B1.
- 1.17702e-05 prot_P11712 [extracellular] + pmet_HMR_0936 [cytosol] => 13-HETE [cytosol] + H2O [cytosol] + NADP+ [cytosol]. (No8), encoded by CYP2C9.
- 2.17865e-05 prot_P10632 [extracellular] + pmet_HMR_0936 [cytosol] => 13-HETE [cytosol] + H2O [cytosol] + NADP+ [cytosol]. (No9), encoded by CYP2C8.
- 2.17865e-05 prot_P04798 [extracellular] + pmet_HMR_0936 [cytosol] => 13-HETE [cytosol] + H2O [cytosol] + NADP+ [cytosol]. (No10), encoded by CYP1A1.
- 2.17865e-05 prot_P05177 [extracellular] + pmet_HMR_0936 [cytosol] => 13-HETE [cytosol] + H2O [cytosol] + NADP+ [cytosol]. (No11), encoded by CYP1A2.
- 2.17865e-05 prot_P13584 [extracellular] + pmet_HMR_0936 [cytosol] => 13-HETE [cytosol] + H2O [cytosol] + NADP+ [cytosol]. (No12), encoded by CYP4B1.
- 2.17865e-05 prot_Q7Z449 [extracellular] + pmet_HMR_0936 [cytosol] => 13-HETE [cytosol] + H2O [cytosol] + NADP+ [cytosol]. (No13), encoded by CYP2U1.
- 2.17865e-05 prot_P08684 [extracellular] + pmet_HMR_0936 [cytosol] => 13-HETE [cytosol] + H2O [cytosol] + NADP+ [cytosol]. (No14), encoded by CYP3A4.
- 2.17865e-05 prot_P24462 [extracellular] + pmet_HMR_0936 [cytosol] => 13-HETE [cytosol] + H2O [cytosol] + NADP+ [cytosol]. (No15), encoded by CYP3A7.
- 2.17865e-05 prot_Q96SQ9 [extracellular] + pmet_HMR_0936 [cytosol] => 13-HETE [cytosol] + H2O [cytosol] + NADP+ [cytosol]. (No16), encoded by CYP2S1.
- 0.000606502 prot_Q9HBI6 [extracellular] + pmet_HMR_0936 [cytosol] => 13-HETE [cytosol] + H2O [cytosol] + NADP+ [cytosol]. (No17), encoded by CYP4F11.
- 2.17865e-05 prot_Q86W10 [extracellular] + pmet_HMR_0936 [cytosol] => 13-HETE [cytosol] + H2O [cytosol] + NADP+ [cytosol]. (No18), encoded by CYP4Z1.
- 2.17865e-05 prot_Q9HCS2 [extracellular] + pmet_HMR_0936 [cytosol] => 13-HETE [cytosol] + H2O [cytosol] + NADP+ [cytosol]. (No19), encoded by CYP4F12.
- 2.17865e-05 prot_Q8N118 [extracellular] + pmet_HMR_0936 [cytosol] => 13-HETE [cytosol] + H2O [cytosol] + NADP+ [cytosol]. (No20), encoded by CYP4X1.
- 2.17865e-05 prot_P98187 [extracellular] + pmet_HMR_0936 [cytosol] => 13-HETE [cytosol] + H2O [cytosol] + NADP+ [cytosol]. (No21), encoded by CYP4F8.
- 1.17702e-05 prot_P20813 [extracellular] + pmet_HMR_0936 [cytosol] => 13-HETE [cytosol] + H2O [cytosol] + NADP+ [cytosol]. (No22), encoded by CYP2B6.
- 2.17865e-05 prot_P24903 [extracellular] + pmet_HMR_0936 [cytosol] => 13-HETE [cytosol] + H2O [cytosol] + NADP+ [cytosol]. (No23), encoded by CYP2F1.
- 2.17865e-05 prot_Q16696 [extracellular] + pmet_HMR_0936 [cytosol] => 13-HETE [cytosol] + H2O [cytosol] + NADP+ [cytosol]. (No24), encoded by CYP2A13.
- 2.17865e-05 prot_P20853 [extracellular] + pmet_HMR_0936 [cytosol] => 13-HETE [cytosol] + H2O [cytosol] + NADP+ [cytosol]. (No25), encoded by CYP2A7.
- 1.17702e-05 prot_P11509 [extracellular] + pmet_HMR_0936 [cytosol] => 13-HETE [cytosol] + H2O [cytosol] + NADP+ [cytosol]. (No26), encoded by CYP2A6.
- 2.17865e-05 prot_P10635 [extracellular] + pmet_HMR_0937 [cytosol] => 16(R)-HETE [cytosol] + H2O [cytosol] + NADP+ [cytosol]. (No1), encoded by CYP2D6.
- 2.17865e-05 prot_P20815 [extracellular] + pmet_HMR_0937 [cytosol] => 16(R)-HETE [cytosol] + H2O [cytosol] + NADP+ [cytosol]. (No2), encoded by CYP3A5.
- 2.17865e-05 prot_P33260 [extracellular] + pmet_HMR_0937 [cytosol] => 16(R)-HETE [cytosol] + H2O [cytosol] + NADP+ [cytosol]. (No3), encoded by CYP2C18.
- 1.17702e-05 prot_P05181 [extracellular] + pmet_HMR_0937 [cytosol] => 16(R)-HETE [cytosol] + H2O [cytosol] + NADP+ [cytosol]. (No4), encoded by CYP2E1.
- 2.17865e-05 prot_P51589 [extracellular] + pmet_HMR_0937 [cytosol] => 16(R)-HETE [cytosol] + H2O [cytosol] + NADP+ [cytosol]. (No5), encoded by CYP2J2.
- 5.31632e-06 prot_P11511 [extracellular] + pmet_HMR_0937 [cytosol] => 16(R)-HETE [cytosol] + H2O [cytosol] + NADP+ [cytosol]. (No6), encoded by CYP19A1.
- 2.17865e-05 prot_Q16678 [extracellular] + pmet_HMR_0937 [cytosol] => 16(R)-HETE [cytosol] + H2O [cytosol] + NADP+ [cytosol]. (No7), encoded by CYP1B1.
- 1.17702e-05 prot_P11712 [extracellular] + pmet_HMR_0937 [cytosol] => 16(R)-HETE [cytosol] + H2O [cytosol] + NADP+ [cytosol]. (No8), encoded by CYP2C9.
- 2.17865e-05 prot_P10632 [extracellular] + pmet_HMR_0937 [cytosol] => 16(R)-HETE [cytosol] + H2O [cytosol] + NADP+ [cytosol]. (No9), encoded by CYP2C8.
- 2.17865e-05 prot_P04798 [extracellular] + pmet_HMR_0937 [cytosol] => 16(R)-HETE [cytosol] + H2O [cytosol] + NADP+ [cytosol]. (No10), encoded by CYP1A1.
- 2.17865e-05 prot_P05177 [extracellular] + pmet_HMR_0937 [cytosol] => 16(R)-HETE [cytosol] + H2O [cytosol] + NADP+ [cytosol]. (No11), encoded by CYP1A2.
- 2.17865e-05 prot_P13584 [extracellular] + pmet_HMR_0937 [cytosol] => 16(R)-HETE [cytosol] + H2O [cytosol] + NADP+ [cytosol]. (No12), encoded by CYP4B1.
- 2.17865e-05 prot_Q7Z449 [extracellular] + pmet_HMR_0937 [cytosol] => 16(R)-HETE [cytosol] + H2O [cytosol] + NADP+ [cytosol]. (No13), encoded by CYP2U1.
- 2.17865e-05 prot_P08684 [extracellular] + pmet_HMR_0937 [cytosol] => 16(R)-HETE [cytosol] + H2O [cytosol] + NADP+ [cytosol]. (No14), encoded by CYP3A4.
- 2.17865e-05 prot_P24462 [extracellular] + pmet_HMR_0937 [cytosol] => 16(R)-HETE [cytosol] + H2O [cytosol] + NADP+ [cytosol]. (No15), encoded by CYP3A7.
- 2.17865e-05 prot_Q96SQ9 [extracellular] + pmet_HMR_0937 [cytosol] => 16(R)-HETE [cytosol] + H2O [cytosol] + NADP+ [cytosol]. (No16), encoded by CYP2S1.
- 0.000606502 prot_Q9HBI6 [extracellular] + pmet_HMR_0937 [cytosol] => 16(R)-HETE [cytosol] + H2O [cytosol] + NADP+ [cytosol]. (No17), encoded by CYP4F11.